# Carbon metabolism - Nitrosarchaeum sp. AC2
KEGG pathway nic01200
Organism: Nitrosarchaeum sp. AC2 (Prokaryotes > Archaea > Nitrososphaerota > Nitrosarchaeum)
Derived from the reference map by orthology, which does not show that the pathway is active here.
Class: Pathway map

Carbon metabolism is the most basic aspect of life. This map presents an overall view of central carbon metabolism, where the number of carbons is shown for each compound denoted by a circle, excluding a cofactor (CoA, CoM, THF, or THMPT) that is replaced by an asterisk. The map contains carbon utilization pathways of glycolysis (map00010), pentose phosphate pathway (map00030), and citrate cycle (map00020), and six known carbon fixation pathways (map00710 and map00720) as well as some pathways of methane metabolism (map00680). The six carbon fixation pathways are: (1) reductive pentose phosphate cycle (Calvin cycle) in plants and cyanobacteria that perform oxygenic photosynthesis, (2) reductive citrate cycle in photosynthetic green sulfur bacteria and some chemolithoautotrophs, (3) 3-hydroxypropionate bi-cycle in photosynthetic green nonsulfur bacteria, two variants of 4-hydroxybutyrate pathways in Crenarchaeota called (4) hydroxypropionate-hydroxybutyrate cycle and (5) dicarboxylate-hydroxybutyrate cycle, and (6) reductive acetyl-CoA pathway in methanogenic bacteria.

## Citrate cycle, first carbon oxidation, oxaloacetate => 2-oxoglutarate (module M00010, complete in this genome)
Step 1: Oxaloacetate + Acetyl-CoA <=> Citrate. Citrate + CoA <=> Acetyl-CoA + H2O + Oxaloacetate (R00351, EC 2.3.3.1, 2.3.3.5). Catalysed by citrate synthase: DSQ20_06820.
Step 2: Citrate => Isocitrate. Citrate <=> cis-Aconitate + H2O (R01325, EC 4.2.1.3). Catalysed by aconitate hydratase: DSQ20_08655. Then: Isocitrate <=> cis-Aconitate + H2O (R01900, EC 4.2.1.3). Catalysed by aconitate hydratase: DSQ20_08655. Alternatively: Citrate <=> Isocitrate (R01324, EC 4.2.1.3). Catalysed by aconitate hydratase: DSQ20_08655.
Step 3: Isocitrate <=> 2-Oxoglutarate. Isocitrate + NAD+ <=> 2-Oxoglutarate + CO2 + NADH + H+ (R00709, EC 1.1.1.41). Catalysed by isocitrate dehydrogenase (NAD+): DSQ20_08150.

## Reductive pentose phosphate cycle (Calvin cycle) (module M00165, partly present)
Step 1: CO2 + D-Ribulose 1,5-bisphosphate => 3-Phospho-D-glycerate. Reaction R00024. No gene is listed for this step.
Step 2: 3-Phospho-D-glycerate <=> 3-Phospho-D-glyceroyl phosphate. ATP + 3-Phospho-D-glycerate <=> ADP + 3-Phospho-D-glyceroyl phosphate (R01512, EC 2.7.2.3). Catalysed by phosphoglycerate kinase: pgk (DSQ20_02720).
Step 3: 3-Phospho-D-glyceroyl phosphate <=> D-Glyceraldehyde 3-phosphate. D-Glyceraldehyde 3-phosphate + Orthophosphate + NAD+ <=> 3-Phospho-D-glyceroyl phosphate + NADH + H+ (R01061, EC 1.2.1.59). Catalysed by glyceraldehyde-3-phosphate dehydrogenase (NAD(P)+) (phosphorylating): DSQ20_04935. Alternatively: D-Glyceraldehyde 3-phosphate + Orthophosphate + NADP+ <=> 3-Phospho-D-glyceroyl phosphate + NADPH + H+ (R01063, EC 1.2.1.59). Catalysed by glyceraldehyde-3-phosphate dehydrogenase (NAD(P)+) (phosphorylating): DSQ20_04935.
Step 4: D-Glyceraldehyde 3-phosphate <=> Glycerone phosphate (R01015, EC 5.3.1.1). Catalysed by triosephosphate isomerase (TIM): tpiA (DSQ20_06160).
Step 5: D-Glyceraldehyde 3-phosphate + Glycerone phosphate <=> D-Fructose 1,6-bisphosphate. D-Fructose 1,6-bisphosphate <=> Glycerone phosphate + D-Glyceraldehyde 3-phosphate (R01068, EC 4.1.2.13). Catalysed by fructose 1,6-bisphosphate aldolase/phosphatase: DSQ20_06530; fructose-bisphosphate aldolase / 2-amino-3,7-dideoxy-D-threo-hept-6-ulosonate synthase: DSQ20_03075.
Step 6: D-Fructose 1,6-bisphosphate => D-Fructose 6-phosphate. D-Fructose 1,6-bisphosphate + H2O <=> D-Fructose 6-phosphate + Orthophosphate (R00762, EC 3.1.3.11). Catalysed by fructose 1,6-bisphosphate aldolase/phosphatase: DSQ20_06530.
Step 7: D-Fructose 6-phosphate + D-Glyceraldehyde 3-phosphate <=> D-Erythrose 4-phosphate + D-Xylulose 5-phosphate (R01067, EC 2.2.1.1). Catalysed by transketolase: DSQ20_01745, DSQ20_01750.
Step 8: D-Erythrose 4-phosphate + Glycerone phosphate => Sedoheptulose 1,7-bisphosphate. Reaction R01829. No gene is listed for this step.
Step 9: From the product of step 7: D-Erythrose 4-phosphate + D-Fructose 6-phosphate <=> Sedoheptulose 7-phosphate + D-Glyceraldehyde 3-phosphate. Sedoheptulose 7-phosphate + D-Glyceraldehyde 3-phosphate <=> D-Erythrose 4-phosphate + D-Fructose 6-phosphate (R08575, EC 2.2.1.2). Catalysed by transaldolase: fsa (DSQ20_01755).
Step 10: From the product of step 8: Sedoheptulose 1,7-bisphosphate => Sedoheptulose 7-phosphate. Reaction R01845. No gene is listed for this step.
Step 11: Sedoheptulose 7-phosphate + D-Glyceraldehyde 3-phosphate <=> D-Ribose 5-phosphate + D-Xylulose 5-phosphate (R01641, EC 2.2.1.1). Catalysed by transketolase: DSQ20_01745, DSQ20_01750.
Step 12: D-Ribose 5-phosphate <=> D-Ribulose 5-phosphate (R01056, EC 5.3.1.6). Catalysed by ribose 5-phosphate isomerase A: DSQ20_01325.
Step 13: From the product of step 11: D-Xylulose 5-phosphate <=> D-Ribulose 5-phosphate. Reaction R01529. No gene is listed for this step.
Step 14: D-Ribulose 5-phosphate => D-Ribulose 1,5-bisphosphate. Reaction R01523. No gene is listed for this step.

## Glycolysis (Embden-Meyerhof pathway), glucose => pyruvate (module M00001, partly present)
Step 1: alpha-D-Glucose => alpha-D-Glucose 6-phosphate. Reaction R01786 or R02189 or R09085. No gene is listed for this step.
Step 2: alpha-D-Glucose 6-phosphate <=> D-Fructose 6-phosphate (R13199, EC 5.3.1.9). Catalysed by glucose/mannose-6-phosphate isomerase: DSQ20_00970.
Step 3: D-Fructose 6-phosphate => D-Fructose 1,6-bisphosphate. Reaction R00756 or R05805. No gene is listed for this step.
Step 4: D-Fructose 1,6-bisphosphate <=> Glycerone phosphate + D-Glyceraldehyde 3-phosphate. Reaction R01068 (DSQ20_06530, DSQ20_03075), as in step 5 of module M00165.
Step 5: Glycerone phosphate <=> D-Glyceraldehyde 3-phosphate. Reaction R01015 (tpiA), as in step 4 of module M00165.
Step 6: D-Glyceraldehyde 3-phosphate <=> 3-Phospho-D-glyceroyl phosphate. Reaction R01061 (DSQ20_04935), as in step 3 of module M00165. Alternatively: Reaction R01063 (DSQ20_04935), as in step 3 of module M00165.
Step 7: 3-Phospho-D-glyceroyl phosphate <=> 3-Phospho-D-glycerate. Reaction R01512 (pgk), as in step 2 of module M00165.
Step 8: 3-Phospho-D-glycerate <=> 2-Phospho-D-glycerate. 2-Phospho-D-glycerate <=> 3-Phospho-D-glycerate (R01518, EC 5.4.2.11, 5.4.2.12). Catalysed by 2,3-bisphosphoglycerate-dependent phosphoglycerate mutase: DSQ20_01035; 2,3-bisphosphoglycerate-independent phosphoglycerate mutase: DSQ20_02990.
Step 9: 2-Phospho-D-glycerate <=> Phosphoenolpyruvate. 2-Phospho-D-glycerate <=> Phosphoenolpyruvate + H2O (R00658, EC 4.2.1.11). Catalysed by enolase 1/2/3: DSQ20_01850.
Step 10: Phosphoenolpyruvate => Pyruvate. Reaction R00200. No gene is listed for this step.

## Citrate cycle (TCA cycle, Krebs cycle) (module M00009, partly present)
Step 1: Acetyl-CoA + Oxaloacetate <=> Citrate. Reaction R00351 (DSQ20_06820), as in step 1 of module M00010.
Step 2: Citrate => Isocitrate. Reaction R01325 (DSQ20_08655), as in step 2 of module M00010. Then: Reaction R01900 (DSQ20_08655), as in step 2 of module M00010. Alternatively: Reaction R01324 (DSQ20_08655), as in step 2 of module M00010.
Step 3: Isocitrate <=> 2-Oxoglutarate. Reaction R00709 (DSQ20_08150), as in step 3 of module M00010.
Step 4: 2-Oxoglutarate + Enzyme N6-(lipoyl)lysine => [Dihydrolipoyllysine-residue succinyltransferase] S-succinyldihydrolipoyllysine. Reaction R00621 then R03316 or R01700. No gene is listed for this step.
Step 5: [Dihydrolipoyllysine-residue succinyltransferase] S-succinyldihydrolipoyllysine => Succinyl-CoA + Enzyme N6-(dihydrolipoyl)lysine. Reaction R02570. No gene is listed for this step.
Step 6: Enzyme N6-(dihydrolipoyl)lysine => Enzyme N6-(lipoyl)lysine. Reaction R07618. No gene is listed for this step.
- Alternative to steps 4-5: 2-Oxoglutarate <=> Succinyl-CoA. 2 Reduced ferredoxin + Succinyl-CoA + CO2 + 2 H+ <=> 2 Oxidized ferredoxin + 2-Oxoglutarate + CoA (R01197, EC 1.2.7.11, 1.2.7.3). Catalysed by 2-oxoglutarate/2-oxoacid ferredoxin oxidoreductase subunit alpha: DSQ20_02315; 2-oxoglutarate/2-oxoacid ferredoxin oxidoreductase subunit beta: DSQ20_02320.
Step 7: Succinyl-CoA <=> Succinate. ATP + Succinate + CoA <=> ADP + Orthophosphate + Succinyl-CoA (R00405, EC 6.2.1.5). Catalysed by succinyl-CoA synthetase alpha subunit: DSQ20_06960; succinyl-CoA synthetase beta subunit: DSQ20_06955.
Step 8: Succinate <=> Fumarate. Quinone + Succinate <=> Hydroquinone + Fumarate (R02164, EC 1.3.5.1). Catalysed by succinate dehydrogenase flavoprotein subunit: DSQ20_01520; succinate dehydrogenase iron-sulfur subunit: DSQ20_01535; succinate dehydrogenase cytochrome b subunit: DSQ20_01525; succinate dehydrogenase membrane anchor subunit: DSQ20_01530.
Step 9: Fumarate <=> (S)-Malate. Reaction R01082. No gene is listed for this step.
Step 10: (S)-Malate <=> Oxaloacetate. (S)-Malate + NAD+ <=> Oxaloacetate + NADH + H+ (R00342, EC 1.1.1.37). Catalysed by malate dehydrogenase: DSQ20_10045.

## Serine biosynthesis, glycerate-3P => serine (module M00020, partly present)
Step 1: 3-Phospho-D-glycerate => 3-Phosphonooxypyruvate. 3-Phospho-D-glycerate + NAD+ <=> 3-Phosphonooxypyruvate + NADH + H+ (R01513, EC 1.1.1.95). Catalysed by D-3-phosphoglycerate dehydrogenase / 2-oxoglutarate reductase: DSQ20_07820.
Step 2: 3-Phosphonooxypyruvate => O-Phospho-L-serine. Reaction R04173. No gene is listed for this step.
Step 3: O-Phospho-L-serine => L-Serine. O-Phospho-L-serine + H2O <=> L-Serine + Orthophosphate (R00582, EC 3.1.3.3). Catalysed by phosphoserine phosphatase: serB (DSQ20_03525).

## Propanoyl-CoA metabolism, propanoyl-CoA => succinyl-CoA (module M00741, partly present)
Step 1: Propanoyl-CoA => (S)-Methylmalonyl-CoA. Reaction R01859. No gene is listed for this step.
Step 2: (S)-Methylmalonyl-CoA => (R)-Methylmalonyl-CoA. (R)-Methylmalonyl-CoA <=> (S)-Methylmalonyl-CoA (R02765, EC 5.1.99.1). Catalysed by methylmalonyl-CoA/ethylmalonyl-CoA epimerase: mce (DSQ20_06210).
Step 3: (R)-Methylmalonyl-CoA <=> Succinyl-CoA (R00833, EC 5.4.99.2). Catalysed by methylmalonyl-CoA mutase, N-terminal domain: DSQ20_06215; methylmalonyl-CoA mutase, C-terminal domain: DSQ20_06235.

## Further reactions
- 3-Hydroxypropionyl-CoA => Propenoyl-CoA. 3-Hydroxypropionyl-CoA <=> Propenoyl-CoA + H2O (R03045, EC 4.2.1.116). Catalysed by 3-hydroxypropionyl-coenzyme A dehydratase: DSQ20_07975.
- 4-Hydroxybutyryl-CoA <=> Crotonoyl-CoA. 4-Hydroxybutyryl-CoA <=> Crotonoyl-CoA + H2O (R10782, EC 4.2.1.120). Catalysed by 4-hydroxybutyryl-CoA dehydratase / vinylacetyl-CoA-Delta-isomerase: DSQ20_01275.
- Crotonoyl-CoA <=> (S)-3-Hydroxybutanoyl-CoA. (S)-3-Hydroxybutanoyl-CoA <=> Crotonoyl-CoA + H2O (R03026, EC 4.2.1.17). Catalysed by enoyl-CoA hydratase / 3-hydroxyacyl-CoA dehydrogenase: DSQ20_06495.
- (S)-3-Hydroxybutanoyl-CoA <=> Acetoacetyl-CoA. (S)-3-Hydroxybutanoyl-CoA + NAD+ <=> Acetoacetyl-CoA + NADH + H+ (R01975, EC 1.1.1.35). Catalysed by enoyl-CoA hydratase / 3-hydroxyacyl-CoA dehydrogenase: DSQ20_06495.
- Acetoacetyl-CoA <=> Acetyl-CoA. 2 Acetyl-CoA <=> CoA + Acetoacetyl-CoA (R00238, EC 2.3.1.9). Catalysed by acetyl-CoA C-acetyltransferase: DSQ20_04885, DSQ20_09460.
- Acetyl-CoA <=> Pyruvate. 2 Reduced ferredoxin + Acetyl-CoA + CO2 + 2 H+ <=> 2 Oxidized ferredoxin + Pyruvate + CoA (R01196, EC 1.2.7.11). Catalysed by 2-oxoglutarate/2-oxoacid ferredoxin oxidoreductase subunit alpha: DSQ20_02315; 2-oxoglutarate/2-oxoacid ferredoxin oxidoreductase subunit beta: DSQ20_02320.
- (2S)-Ethylmalonyl-CoA <=> (2R)-Ethylmalonyl-CoA (R09979, EC 5.1.99.1). Catalysed by methylmalonyl-CoA/ethylmalonyl-CoA epimerase: mce.
- Pyruvate => Phosphoenolpyruvate. ATP + Pyruvate + Orthophosphate <=> AMP + Phosphoenolpyruvate + Diphosphate (R00206, EC 2.7.9.1). Catalysed by pyruvate, orthophosphate dikinase: DSQ20_06195.
- Glycine => L-Serine. 5,10-Methylenetetrahydrofolate + Glycine + H2O <=> Tetrahydrofolate + L-Serine (R00945, EC 2.1.2.1). Catalysed by glycine hydroxymethyltransferase: DSQ20_10170.
- 5-Methyl-5,6,7,8-tetrahydromethanopterin + Coenzyme M => 2-(Methylthio)ethanesulfonate. 5-Methyl-5,6,7,8-tetrahydromethanopterin + Coenzyme M + 2 Sodium cation(side 1) <=> 5,6,7,8-Tetrahydromethanopterin + 2-(Methylthio)ethanesulfonate + 2 Sodium cation(side 2) (R04347, EC 7.2.1.4). Catalysed by tetrahydromethanopterin S-methyltransferase subunit A: DSQ20_09905.
- Acetate => Acetyl-CoA. ATP + Acetate + CoA <=> AMP + Diphosphate + Acetyl-CoA (R00235, EC 6.2.1.1). Catalysed by acetyl-CoA synthetase: acs (DSQ20_03780), DSQ20_04395.
- 10-Formyltetrahydrofolate => 5,10-Methenyltetrahydrofolate. 5,10-Methenyltetrahydrofolate + H2O <=> 10-Formyltetrahydrofolate + H+ (R01655, EC 3.5.4.9). Catalysed by methylenetetrahydrofolate dehydrogenase (NADP+) / methenyltetrahydrofolate cyclohydrolase: DSQ20_06925.
- 5,10-Methenyltetrahydrofolate => 5,10-Methylenetetrahydrofolate. 5,10-Methylenetetrahydrofolate + NADP+ <=> 5,10-Methenyltetrahydrofolate + NADPH (R01220, EC 1.5.1.5). Catalysed by methylenetetrahydrofolate dehydrogenase (NADP+) / methenyltetrahydrofolate cyclohydrolase: DSQ20_06925.
- Oxaloacetate => Phosphoenolpyruvate. ATP + Oxaloacetate <=> ADP + Phosphoenolpyruvate + CO2 (R00341, EC 4.1.1.49). Catalysed by phosphoenolpyruvate carboxykinase (ATP): pckA (DSQ20_02195).
- O-Acetyl-L-serine + Hydrogen sulfide => L-Cysteine. O-Acetyl-L-serine + Hydrogen sulfide <=> L-Cysteine + Acetate (R00897, EC 2.5.1.47). Catalysed by cysteine synthase: DSQ20_08850.
- Methane => Methanol. Methane + Hydroquinone + Oxygen <=> Methanol + Quinone + H2O (R09518, EC 1.14.18.3). Catalysed by methane monooxygenase subunit A: DSQ20_08765; methane/ammonia monooxygenase subunit B: DSQ20_08780; methane/ammonia monooxygenase subunit C: DSQ20_08775.
- D-Ribose 5-phosphate <=> 5-Phospho-alpha-D-ribose 1-diphosphate. ATP + D-Ribose 5-phosphate <=> AMP + 5-Phospho-alpha-D-ribose 1-diphosphate (R01049, EC 2.7.6.1). Catalysed by ribose-phosphate pyrophosphokinase: DSQ20_10075.
- (Z)-But-2-ene-1,2,3-tricarboxylate <=> (2S,3R)-3-Hydroxybutane-1,2,3-tricarboxylate. (2S,3R)-3-Hydroxybutane-1,2,3-tricarboxylate <=> (Z)-But-2-ene-1,2,3-tricarboxylate + H2O (R04425, EC 4.2.1.99). Catalysed by aconitate hydratase A / 2-methylisocitrate dehydratase: DSQ20_08655.
- alpha-D-Glucose 6-phosphate <=> beta-D-Fructose 6-phosphate (R02740, EC 5.3.1.9). Catalysed by glucose/mannose-6-phosphate isomerase: DSQ20_00970.
- Links Coenzyme M + 5-Methyl-H4SPT and 2-(Methylthio)ethanesulfonate + Tetrahydrosarcinapterin. 5-Methyl-H4SPT + Coenzyme M + 2 Sodium cation(side 1) <=> Tetrahydrosarcinapterin + 2-(Methylthio)ethanesulfonate + 2 Sodium cation(side 2) (R12291, EC 7.2.1.4). Catalysed by tetrahydromethanopterin S-methyltransferase subunit A: DSQ20_09905.

## Modules complete in this genome
- Citrate cycle, first carbon oxidation, oxaloacetate => 2-oxoglutarate (M00010)
- PRPP biosynthesis, ribose-5P => PRPP (M00005)
